EMBL GEMs Bdellovibrio bacteriovorus R0: Cofactor and Prosthetic Group Biosynthesis
Organism: Bdellovibrio bacteriovorus R0
108 reactions and 84 genes.
The model file names no subsystems; reactions are grouped by the subsystem or pathway that their identifiers have in BiGG, VMH, KEGG or MetaCyc, so a group may be only a fragment of its pathway.

- Chorismate + L-Glutamine → 4-amino-4-deoxychorismate + L-Glutamate in the cytosol. 4-amino-4-deoxychorismate synthase (EC 2.6.1.85), no gene assigned.
- 4-amino-4-deoxychorismate → 4-Aminobenzoate + H+ + Pyruvate in the cytosol. 4-aminobenzoate synthase (EC 4.1.3.38), encoded by WP_061834424.1 or WP_081111907.1.
- Glyceraldehyde 3-phosphate + H+ + Pyruvate → CO2 + 1-deoxy-D-xylulose 5-phosphate in the cytosol. 1-deoxy-D-xylulose 5-phosphate synthase (EC 2.2.1.7), no gene assigned.
- 1-deoxy-D-xylulose 5-phosphate + NAD+ + O-Phospho-4-hydroxy-L-threonine → CO2 + H+ + 2 H2O + NADH + Pyridoxine 5'-phosphate + Phosphate in the cytosol. Pyridoxine 5'-phosphate synthase, encoded by WP_061834306.1 and WP_061835958.1.
- O2 + Pyridoxine 5'-phosphate → Hydrogen peroxide + Pyridoxal 5'-phosphate in the cytosol. Pyridoxine 5'-phosphate oxidase (EC 1.4.3.5), encoded by WP_061833046.1.
- D-Alanine + Pyridoxal 5'-phosphate → Pyridoxamine 5'-phosphate + Pyruvate in the cytosol. D-alanine transaminase, encoded by WP_061835828.1.
- H2O + O2 + Pyridoxamine 5'-phosphate → Hydrogen peroxide + Ammonium + Pyridoxal 5'-phosphate in the cytosol. Pyridoxamine 5'-phosphate oxidase (EC 1.4.3.5), encoded by WP_061833046.1.
- L-Alanine + Pyridoxal 5'-phosphate → Pyridoxamine 5'-phosphate + Pyruvate in the cytosol. Alanine transaminase, encoded by WP_061835828.1.
- ATP + Dihydropteroate + L-Glutamate → ADP + 7,8-Dihydrofolate + H+ + Phosphate in the cytosol. Dihydrofolate synthase (EC 6.3.2.17), no gene assigned.
- 7,8-Dihydrofolate + H+ + NADPH ⇌ NADP+ + 5,6,7,8-Tetrahydrofolate in the cytosol. Dihydrofolate reductase (EC 1.5.1.3), encoded by WP_061833232.1 or WP_061833648.1.
- ATP + L-Glutamate + TRNA (Glu) → AMP + L-Glutamyl-tRNA(Glu) + Diphosphate in the cytosol. Glutamyl-tRNA synthetase (EC 6.1.1.24), encoded by WP_061836240.1.
- L-Glutamyl-tRNA(Glu) + H+ + NADPH → L-Glutamate 1-semialdehyde + NADP+ + TRNA (Glu) in the cytosol. Glutamyl-tRNA reductase (EC 1.2.1.70), encoded by WP_061833815.1.
- L-Glutamate 1-semialdehyde ⇌ 5-Amino-4-oxopentanoate in the cytosol. Glutamate-1-semialdehyde aminotransferase (EC 5.4.3.8), encoded by WP_061833817.1.
- 2 5-Amino-4-oxopentanoate → H+ + 2 H2O + Porphobilinogen in the cytosol. Porphobilinogen synthase (EC 4.2.1.24), encoded by WP_061833814.1.
- H2O + 4 Porphobilinogen → Hydroxymethylbilane + 4 Ammonium in the cytosol. Hydroxymethylbilane synthase (EC 4.3.1.8), encoded by WP_061833816.1.
- Hydroxymethylbilane → H2O + Uroporphyrinogen III in the cytosol. Uroporphyrinogen-III synthase (EC 4.2.1.75), no gene assigned.
- 4 H+ + Uroporphyrinogen III → 4 CO2 + Coproporphyrinogen III in the cytosol. Uroporphyrinogen decarboxylase (uroporphyrinogen III) (EC 4.1.1.37), encoded by WP_061833820.1.
- Coproporphyrinogen III + 2 H+ + O2 → 2 CO2 + 2 H2O + Protoporphyrinogen IX in the cytosol. Coproporphyrinogen oxidase (O2 required) (EC 1.3.3.3), encoded by WP_061834236.1 or WP_061835852.1.
- 1.5 O2 + Protoporphyrinogen IX → 3 H2O + Protoporphyrin in the cytosol. Protoporphyrinogen oxidase (aerobic) (EC 1.3.3.4), encoded by WP_061834354.1.
- Fe2+ + Protoporphyrin → 2 H+ + Protoheme in the cytosol. Ferrochelatase (EC 4.99.1.1), encoded by WP_061833823.1.
- Farnesyl diphosphate + H2O + Protoheme → Heme O + Diphosphate in the cytosol. Heme O synthase (EC 2.5.1.-), encoded by WP_061834541.1.
- 2 S-Adenosyl-L-methionine + Coproporphyrinogen III → 2 CO2 + 2 5'-Deoxyadenosine + 2 L-Methionine + Protoporphyrinogen IX in the cytosol. Oxygen Independent coproporphyrinogen-III oxidase (EC 1.3.99.22), encoded by WP_061833821.1.
- 5'-Deoxyadenosine + H2O → 5'-deoxyribose + Adenine in the cytosol. 5'-deoxyadenosine nuclosidase, encoded by WP_061835148.1.
- L-Glutamate + 2-Oxo-3-hydroxy-4-phosphobutanoate ⇌ 2-Oxoglutarate + O-Phospho-4-hydroxy-L-threonine in the cytosol. O-Phospho-4-hydroxy-L-threonine:2-oxoglutarate aminotransferase (EC 2.6.1.52), no gene assigned.
- 2-Oxoglutarate + H+ + Thiamine diphosphate → CO2 + Succinate semialdehyde-thiamin diphosphate anion in the cytosol. 2-oxoglutarate decarboxylase (EC 4.1.1.71), no gene assigned.
- Isochorismate + Succinate semialdehyde-thiamin diphosphate anion → 2-Succinyl-6-hydroxy-2,4-cyclohexadiene-1-carboxylate + Pyruvate + Thiamine diphosphate in the cytosol. 2-succinyl-6-hydroxy-2,4-cyclohexadiene 1-carboxylate synthase, encoded by WP_061835050.1.
- 2-Succinyl-6-hydroxy-2,4-cyclohexadiene-1-carboxylate → H2O + O-Succinylbenzoate in the cytosol. O-succinylbenzoate-CoA synthase (EC 4.2.1.113), no gene assigned.
- ATP + CoA + O-Succinylbenzoate → AMP + Diphosphate + O-Succinylbenzoyl-CoA in the cytosol. O-succinylbenzoate-CoA ligase (EC 6.2.1.26), encoded by WP_061834751.1.
- O-Succinylbenzoyl-CoA → CoA + 1,4-Dihydroxy-2-naphthoate in the cytosol. Naphthoate synthase (EC 4.1.3.36), encoded by WP_061833859.1.
- 1,4-Dihydroxy-2-naphthoate + All-trans-Octaprenyl diphosphate → 2-Demethylmenaquinone 8 + CO2 + H+ + Diphosphate in the cytosol. 1,4-dihydroxy-2-naphthoate octaprenyltransferase, encoded by WP_061834749.1.
- 2-Demethylmenaquinone 8 + S-Adenosyl-L-methionine → S-Adenosyl-L-homocysteine + H+ + Menaquinone 8 in the cytosol. S-adenosylmethione:2-demethylmenaquinone methyltransferase, encoded by WP_061833852.1 or WP_061834656.1.
- L-Aspartate + Menaquinone 8 → H+ + Iminoaspartate + Menaquinol 8 in the cytosol. L-aspartate oxidase, encoded by WP_061833578.1.
- Dihydroxyacetone phosphate + Iminoaspartate → 2 H2O + Phosphate + Quinolinate in the cytosol. Quinolinate synthase (EC 2.5.1.72), encoded by WP_061835074.1.
- 2 H+ + 5-Phospho-alpha-D-ribose 1-diphosphate + Quinolinate → CO2 + Nicotinate D-ribonucleotide + Diphosphate in the cytosol. Nicotinate-nucleotide diphosphorylase (carboxylating) (EC 2.4.2.19), encoded by WP_061833203.1.
- 1,4-Dihydroxy-2-naphthoate + H+ + All-trans-Octaprenyl diphosphate → 2-Demethylmenaquinol 8 + CO2 + Diphosphate in the cytosol. 1,4-dihydroxy-2-naphthoate octaprenyltransferase (EC 2.5.1.74), encoded by WP_061834749.1.
- 2-Demethylmenaquinol 8 + S-Adenosyl-L-methionine → S-Adenosyl-L-homocysteine + H+ + Menaquinol 8 in the cytosol. S-adenosylmethione:2-demthylmenaquinole methyltransferase (menaquinone 8) (EC 2.1.1.163), encoded by WP_061833852.1.
- L-Aspartate + H+ → Beta-Alanine + CO2 in the cytosol. Aspartate 1-decarboxylase (EC 4.1.1.15), encoded by WP_061833917.1.
- Beta-Alanine + ATP + (R)-Pantoate → AMP + H+ + (R)-Pantothenate + Diphosphate in the cytosol. Pantothenate synthase (EC 6.3.2.1), encoded by WP_061833914.1.
- ATP + (R)-Pantothenate → D-4'-Phosphopantothenate + ADP + H+ in the cytosol. Pantothenate kinase (EC 2.7.1.33), encoded by WP_061833916.1.
- D-4'-Phosphopantothenate + CTP + L-Cysteine → N-((R)-4-Phosphopantothenoyl)-L-cysteine + CMP + H+ + Diphosphate in the cytosol. Phosphopantothenate-cysteine ligase (EC 6.3.2.5), encoded by WP_061833915.1.
- N-((R)-4-Phosphopantothenoyl)-L-cysteine + H+ → CO2 + Pantetheine 4'-phosphate in the cytosol. Phosphopantothenoylcysteine decarboxylase (EC 4.1.1.36), encoded by WP_061833915.1.
- ATP + H+ + Pantetheine 4'-phosphate → Dephospho-CoA + Diphosphate in the cytosol. Pantetheine-phosphate adenylyltransferase (EC 2.7.7.3), encoded by WP_061834802.1.
- ATP + Dephospho-CoA → ADP + CoA + H+ in the cytosol. Dephospho-CoA kinase (EC 2.7.1.24), encoded by WP_061833593.1.
- L-Aspartate + Ubiquinone-8 → H+ + Iminoaspartate + Ubiquinol-8 in the cytosol. L-aspartate oxidase, encoded by WP_061833578.1.
- L-Aspartate + Fumarate → H+ + Iminoaspartate + Succinate in the cytosol. L-aspartate oxidase (EC 1.5.99), encoded by WP_061833578.1.
- L-Aspartate + O2 → H+ + Hydrogen peroxide + Iminoaspartate in the cytosol. L-aspartate oxidase (EC 1.4.3.16), encoded by WP_061833578.1.
- Dethiobiotin + 2 Sulfur ⇌ Biotin + Hydrogen sulfide in the cytosol. Biotin synthase (EC 2.8.1.6), no gene assigned.
- D-Ribulose 5-phosphate → 3,4-dihydroxy-2-butanone 4-phosphate + Formate + H+ in the cytosol. 3,4-Dihydroxy-2-butanone-4-phosphate synthase (EC 4.1.99.12), encoded by WP_061833510.1.
- 4-(1-D-Ribitylamino)-5-aminouracil + 3,4-dihydroxy-2-butanone 4-phosphate → 6,7-Dimethyl-8-(1-D-ribityl)lumazine + 2 H2O + Phosphate in the cytosol. Riboflavin synthase (EC 2.5.1.78), encoded by WP_061833509.1 or WP_061833511.1 or (WP_061833509.1 and WP_061833511.1).
- 2 6,7-Dimethyl-8-(1-D-ribityl)lumazine → 4-(1-D-Ribitylamino)-5-aminouracil + Riboflavin in the cytosol. Riboflavin synthase (EC 2.5.1.9), encoded by WP_061833509.1 or WP_061833511.1 or (WP_061833509.1 and WP_061833511.1).
- H+ + NADPH + Riboflavin → NADP+ + Reduced riboflavin in the cytosol. Flavin reductase (EC 1.5.1.41), encoded by WP_061836699.1.
- H+ + NADH + Riboflavin → NAD+ + Reduced riboflavin in the cytosol. Flavin reductase (NAD) (EC 1.5.1.41), encoded by WP_061836699.1.
- ATP + Riboflavin → ADP + FMN + H+ in the cytosol. Riboflavin kinase (EC 2.7.1.26), encoded by WP_061835462.1.
- ATP + FMN + H+ → FAD + Diphosphate in the cytosol. FMN adenylyltransferase (EC 2.7.7.2), encoded by WP_061835462.1.
- FMN + H+ + NADH → Reduced FMN + NAD+ in the cytosol. FMN reductase (EC 1.5.1.42), encoded by WP_061835299.1.
- 2,3-dihydroxybenzoylserine + H2O → 2,3-Dihydroxybenzoate + L-Serine in the cytosol. 2,3-dihydroxybenzoylserine hydrolase, no gene assigned.
- 2,3-Dihydroxybenzoate + ATP → (2,3-Dihydroxybenzoyl)adenylate + Diphosphate in the cytosol. 2,3-dihydroxybenzoate adenylate synthase (EC 2.7.7.58), no gene assigned.
- 3 (2,3-Dihydroxybenzoyl)adenylate + 3 L-seryl-AMP → 6 AMP + Enterochelin + 9 H+ in the cytosol. Enterochelin synthase, no gene assigned.
- ATP + H+ + L-Serine ⇌ Diphosphate + L-seryl-AMP in the cytosol. (L-seryl)adenylate synthase, no gene assigned.
- D-Erythrose 4-phosphate + H2O + NAD+ ⇌ 4-Phospho-D-erythronate + 2 H+ + NADH in the cytosol. Erythrose 4-phosphate dehydrogenase (EC 1.2.1.72), encoded by WP_061836603.1.
- 4-Phospho-D-erythronate + NAD+ ⇌ H+ + NADH + 2-Oxo-3-hydroxy-4-phosphobutanoate in the cytosol. Erythronate 4-phosphate (4per) dehydrogenase (EC 1.1.1.290), no gene assigned.
- ATP + GDP → AMP + H+ + Guanosine 3',5'-bis(diphosphate) in the cytosol. GDP diphosphokinase (EC 2.7.6.5), encoded by WP_061835406.1.
- H2O + Guanosine 3',5'-bis(diphosphate) → GDP + Diphosphate in the cytosol. Guanosine-3',5'-bis(diphosphate) 3'-diphosphatase (EC 3.1.7.2), encoded by WP_081111906.1.
- Oxidized glutathione + H+ + NADPH ⇌ 2 Reduced glutathione + NADP+ in the cytosol. Glutathione oxidoreductase (EC 1.8.1.7), no gene assigned.
- Formaldehyde + Reduced glutathione ⇌ Hydroxymethylglutathione in the cytosol. Formaldehyde glutathione ligase (spontaneous) (EC 4.4.1.22), spontaneous (no gene).
- Hydroxymethylglutathione + NAD+ ⇌ S-Formylglutathione + H+ + NADH in the cytosol. Formaldehyde dehydrogenase (EC 1.1.1, 1.1.1.284), encoded by WP_061836639.1.
- S-Formylglutathione + H2O → Formate + Reduced glutathione + H+ in the cytosol. S-Formylglutathione hydralase (EC 3.1.2.12), encoded by WP_061836640.1.
- Reduced glutathione + H2O → Cys-Gly + L-Glutamate in the periplasm. Glutathione hydralase (periplasmic) (EC 3.4.19, 3.4.19.13), encoded by WP_061833834.1.
- GTP + H2O → 2-Amino-4-hydroxy-6-(erythro-1,2,3-trihydroxypropyl)dihydropteridine triphosphate + Formate + H+ in the cytosol. GTP cyclohydrolase I (EC 3.5.4.16), encoded by WP_061834369.1 or WP_061836302.1 or WP_081112001.1.
- 2-Amino-4-hydroxy-6-(erythro-1,2,3-trihydroxypropyl)dihydropteridine triphosphate + H2O → Dihydroneopterin monophosphate + H+ + Diphosphate in the cytosol. Dihydroneopterin triphosphate pyrophosphatase (EC 3.6.1.67), encoded by WP_061833277.1 or WP_061833635.1 or WP_061834869.1 or WP_061835567.1 or WP_061836412.1 or WP_081111931.1.
- Dihydroneopterin monophosphate + H2O → Dihydroneopterin + Phosphate in the cytosol. Dihydroneopterin monophosphate dephosphorylase (EC 3.6.1.-), encoded by WP_061833635.1 or WP_061834115.1 or WP_081111931.1.
- GTP + 3 H2O → 2,5-Diamino-6-(ribosylamino)-4-(3H)-pyrimidinone 5'-phosphate + Formate + 2 H+ + Diphosphate in the cytosol. GTP cyclohydrolase II (25drapp) (EC 3.5.4.25), encoded by WP_061833510.1.
- 2,5-Diamino-6-(ribosylamino)-4-(3H)-pyrimidinone 5'-phosphate + H+ + H2O → 5-Amino-6-(5'-phosphoribosylamino)uracil + Ammonium in the cytosol. Diaminohydroxyphosphoribosylaminopryrimidine deaminase (25drapp) (EC 3.5.4.26), encoded by WP_061833901.1.
- 5-Amino-6-(5'-phosphoribosylamino)uracil + H+ + NADPH → 5-Amino-6-(5'-phosphoribitylamino)uracil + NADP+ in the cytosol. 5-amino-6-(5-phosphoribosylamino)uracil reductase (EC 1.1.1.193), encoded by WP_061833901.1.
- 5-Amino-6-(5'-phosphoribitylamino)uracil + H2O → 4-(1-D-Ribitylamino)-5-aminouracil + Phosphate in the cytosol. Pyrimidine phosphatase (EC 3.1.3.-), no gene assigned.
- ATP + GTP → AMP + Guanosine 3'-diphosphate 5'-triphosphate + H+ in the cytosol. GTP diphosphokinase (EC 2.7.6.5), encoded by WP_061835406.1.
- Guanosine 3'-diphosphate 5'-triphosphate + H2O → GTP + Diphosphate in the cytosol. Guanosine 3'-diphosphate 5'-triphosphate 3'-diphosphatase (EC 3.1.7.2), encoded by WP_081111906.1.
- Guanosine 3'-diphosphate 5'-triphosphate + H2O → H+ + Phosphate + Guanosine 3',5'-bis(diphosphate) in the cytosol. Guanosine-5'-triphosphate,3'-diphosphate diphosphatase (EC 3.6.1.40), encoded by WP_061834345.1 or WP_061835445.1.
- Chorismate ⇌ Isochorismate in the cytosol. Isochorismate synthase (EC 5.4.4.2), encoded by WP_061835051.1.
- Isopentenyl diphosphate ⇌ Dimethylallyl diphosphate in the cytosol. Isopentenyl-diphosphate D-isomerase (EC 5.3.3.2), encoded by WP_061835349.1.
- Dimethylallyl diphosphate + Isopentenyl diphosphate → Geranyl diphosphate + Diphosphate in the cytosol. Dimethylallyltranstransferase (EC 2.5.1.1), encoded by WP_061833244.1 or WP_061834461.1.
- Geranyl diphosphate + Isopentenyl diphosphate → Farnesyl diphosphate + Diphosphate in the cytosol. Geranyltranstransferase (EC 2.5.1.10), encoded by WP_061833244.1 or WP_061833247.1 or WP_061834461.1.
- Farnesyl diphosphate + 5 Isopentenyl diphosphate → All-trans-Octaprenyl diphosphate + 5 Diphosphate in the cytosol. Octaprenyl pyrophosphate synthase (EC 2.5.1.90), encoded by WP_061833244.1 or WP_061834761.1.
- Farnesyl diphosphate + 8 Isopentenyl diphosphate → 8 Diphosphate + Undecaprenyl diphosphate in the cytosol. Undecaprenyl diphosphate synthase (EC 2.5.1, 2.5.1.31, 2.5.1.), encoded by WP_061834158.1.
- ATP + Lipoate → Lipoyl-AMP + Diphosphate in the cytosol. Lipoate-ATP adenylate transferase (EC 2.7.7.63), encoded by WP_061836830.1.
- Lipoyl-AMP → AMP + Lipoate (protein bound) in the cytosol. Lipoyl-adenylate protein ligase, encoded by WP_061836830.1.
- 3-Methyl-2-oxobutanoate + H2O + 5,10-Methylenetetrahydrofolate → 2-Dehydropantoate + 5,6,7,8-Tetrahydrofolate in the cytosol. 3-methyl-2-oxobutanoate hydroxymethyltransferase (EC 2.1.2.11), encoded by WP_061833913.1.
- 2-Dehydropantoate + H+ + NADPH → NADP+ + (R)-Pantoate in the cytosol. 2-dehydropantoate 2-reductase (EC 1.1.1.169), no gene assigned.
- H2O + NAD+ → AMP + 2 H+ + NMN in the cytosol. NAD diphosphatase (EC 3.6.1.9), encoded by WP_061834341.1.
- ATP + H+ + NMN → NAD+ + Diphosphate in the cytosol. Nicotinamide-nucleotide adenylyltransferase (EC 2.7.7.18), encoded by WP_061834216.1.
- ATP + NAD+ → ADP + H+ + NADP+ in the cytosol. NAD kinase (EC 2.7.1.23), encoded by WP_061833610.1.
- H2O + NAD+ → ADPribose + H+ + Nicotinamide in the cytosol. NAD nucleosidase (EC 3.5.1.-), no gene assigned.
- H2O + Nicotinamide → Nicotinate + Ammonium in the cytosol. Nicotinamidase (EC 3.5.1.19), encoded by WP_061835683.1.
- H2O + NMN → Phosphate + N Ribosylnicotinamide C11H15N2O5 in the extracellular space. Nmn hydrolysis (EC 3.1.3.5), encoded by WP_061836019.1.
- ATP + H+ + Octanoate (n-C8:0) → AMP + Octanoate (protein bound) + Diphosphate in the cytosol. Octanoate non-lipoylated apo domain ligase, encoded by WP_061836830.1.
- [4Fe-4S] iron-sulfur cluster + 2 S-Adenosyl-L-methionine + H+ + NAD+ + Octanoate (protein bound) → [2Fe-2S] iron-sulfur cluster + 2 5'-Deoxyadenosine + 2 Fe2+ + Lipoate (protein bound) + 2 L-Methionine + NADH in the cytosol. Lipoate synthase, no gene assigned.
- [2Fe-2S] iron-sulfur cluster + S-Adenosyl-L-methionine + Dethiobiotin → [2Fe-1S] desulfurated iron-sulfur cluster + Biotin + 5'-Deoxyadenosine + H+ + L-Methionine in the cytosol. Biotin synthase, no gene assigned.
- [2Fe-1S] desulfurated iron-sulfur cluster + IscS with bound sulfur + IscU scaffold protein → 4 H+ + IscS sulfur acceptor protein + IscU with bound [2Fe-2S] cluster in the cytosol. ISC [2Fe-2S] regeneration, encoded by WP_061834455.1 and WP_061835948.1.
- L-Cysteine + IscS sulfur acceptor protein → L-Alanine + IscS with bound sulfur in the cytosol. ISC Cysteine desulfuration, encoded by WP_061835948.1 or WP_061836718.1.
- FADH2 + 2 Fe2+ + 2 IscS with bound sulfur + IscU with bound [2Fe-2S] cluster → FAD + 6 H+ + 2 IscS sulfur acceptor protein + IscU with two bound [2Fe-2S] clusters in the cytosol. ISC [2Fe-2S] Synthesis II, encoded by WP_061834455.1 and WP_061835948.1.
- FADH2 + 2 H+ + IscU with two bound [2Fe-2S] clusters → FAD + IscU with bound [4Fe-4S] cluster in the cytosol. ISC [4Fe-4S] Reduction, encoded by WP_061834455.1 and WP_061835948.1.
- 4 H+ + IscU with bound [4Fe-4S] cluster → [4Fe-4S] iron-sulfur cluster + IscU scaffold protein in the cytosol. ISC [4Fe-4S] Transfer, encoded by WP_061834455.1 and WP_061835948.1.
- 4 H+ + IscU with bound [2Fe-2S] cluster → [2Fe-2S] iron-sulfur cluster + IscU scaffold protein in the cytosol. ISC [2Fe-2S] Transfer, encoded by WP_061834455.1 and WP_061835948.1.
- [2Fe-1S] desulfurated iron-sulfur cluster + ATP + H2O + SufBCD scaffold complex + SufSE with bound sulfur → ADP + 5 H+ + Phosphate + SufBCD with bound [2Fe-2S] cluster + SufSE sulfur acceptor complex in the cytosol. SUF [2Fe-2S] regeneration, encoded by WP_061834451.1 and WP_061834452.1 and WP_061834453.1 and WP_061834454.1 and WP_061835898.1.
- 4 H+ + SufBCD with bound [2Fe-2S] cluster → [2Fe-2S] iron-sulfur cluster + SufBCD scaffold complex in the cytosol. SUF [2Fe-2S] Transfer, no gene assigned.
- L-Cysteine + SufSE sulfur acceptor complex → L-Alanine + SufSE with bound sulfur in the cytosol. SUF Cysteine desulfuration, encoded by WP_061834454.1 and WP_061835898.1.
- ATP + Thiamin → ADP + H+ + Thiamin monophosphate in the cytosol. Thiamine kinase (EC 2.7.1.89), no gene assigned.
- ATP + Thiamin monophosphate → ADP + Thiamine diphosphate in the cytosol. Thiamine-phosphate kinase (EC 2.7.4.16), encoded by WP_061833840.1.

Genes: WP_061835148.1, WP_061834424.1, WP_081111907.1, WP_061835828.1, WP_061833852.1, WP_061834656.1, WP_061833901.1, WP_061833917.1, WP_061833578.1, WP_061834236.1, WP_061835852.1, WP_061833821.1, WP_061833510.1, WP_061833232.1, WP_061833648.1, WP_061834749.1, WP_061833244.1, WP_061834461.1, WP_061833635.1, WP_061834115.1, WP_081111931.1, WP_061833277.1, WP_061834869.1, WP_061835567.1, WP_061836412.1, WP_061833593.1, WP_061836603.1, WP_061836639.1, WP_061833823.1, WP_061836699.1, WP_061835462.1, WP_061835299.1, WP_061833817.1, WP_061835406.1, WP_081111906.1, WP_061833815.1, WP_061836240.1, WP_061833247.1, WP_061833834.1, WP_061834369.1, WP_061836302.1, WP_081112001.1, WP_061834345.1, WP_061835445.1, WP_061834541.1, WP_061833816.1, WP_061834455.1, WP_061835948.1, WP_061835051.1, WP_061836718.1, WP_061835349.1, WP_061836830.1, WP_061833913.1, WP_061834341.1, WP_061833610.1, WP_061834216.1, WP_061836019.1, WP_061835683.1, WP_061833203.1, WP_061833859.1, WP_061834761.1, WP_061833914.1, WP_061833046.1, WP_061834306.1, WP_061835958.1, WP_061833916.1, WP_061833814.1, WP_061833915.1, WP_061834354.1, WP_061834802.1, WP_061835074.1, WP_061833509.1, WP_061833511.1, WP_061834451.1, WP_061834452.1, WP_061834453.1, WP_061834454.1, WP_061835898.1, WP_061836640.1, WP_061835050.1, WP_061834751.1, WP_061833840.1, WP_061834158.1, WP_061833820.1